Inositol phosphate metabolism in Clostridium sp. CAG:413
Subsystem of 1262803.0 (lanl/friendlyNets), a genome-scale metabolic model of Clostridium sp. CAG:413. It holds 4 reactions and 4 genes.
The model file names no subsystems; reactions are grouped by the subsystem or pathway that their identifiers have in BiGG, VMH, KEGG or MetaCyc, so a group may be only a fragment of its pathway.

1. ATP:5-dehydro-2-deoxy-D-gluconate 6-phosphotransferase (rxn03023_c0), EC 2.7.1.92
   5-Dehydro-2-deoxy-D-gluconate + ATP => DKHP + ADP + H+  (cytosol)
   Genes: CDC10896.1

2. 2-Deoxy-5-keto-D-gluconic acid 6-phosphate Dihydroxyacetone phosphate-lyase (rxn01176_c0), EC 4.1.2.29
   DKHP <=> 3-Oxopropanoate + Glycerone-phosphate  (cytosol)
   Genes: CDC10903.1

3. 5-Deoxy-glucuranate isomerase (rxn12146_c0), EC 5.3.1.-
   5-Deoxy glucuronic acid <=> DKH  (cytosol)
   Genes: CDC09683.1

4. 2,4,6/3,5-Pentahydroxycyclohexanone hydro-lyase (rxn02007_c0), EC 4.2.1.44
   2-Inosose => DKDI + H2O  (cytosol)
   Genes: CDC09691.1